One subsystem of AGORA2 Escherichia coli O104 H4 str 2011C 3493, a genome-scale metabolic model of Escherichia coli O104 H4 str 2011C 3493, version 2.01: 5 reactions and 11 genes.

1. Long-Chain-Alcohol O-Fatty-Acyltransferase, EC 2.3.1.75, 2.3.1.76, 2.3.1.135
   Palmitoyl-CoA (n-C16:0CoA) + 11-cis-retinol <=> 11-Cis-Retinyl-Palmitate + CoA  (cytosol)
   Genes: O3K_08010 or YP_006778309.1

2. Retinol Dehydrogenase (All-Trans), EC 1.1.1.1, 1.1.1.105
   NAD+ + All-trans-Retinol <=> H+ + NADH + All-trans-Retinal  (cytosol)
   Genes: O3K_14440 or O3K_13105 or O3K_24485 or O3K_00900 or O3K_19845 or YP_006776916.1 or O3K_22295

3. Retinal Dehydrogenase, EC 1.2.1.36
   H2O + NAD+ + All-trans-Retinal => 2 H+ + NADH + all-trans-retinoate  (cytosol)
   Genes: O3K_13545 or YP_006779395.1

4. Acyl-CoA:retinol O-acyltransferase
   Acyl coenzyme A + All-trans-Retinol <=> Retinyl Ester + CoA + H+  (cytosol)
   Genes: YP_006778309.1 or O3K_08010

5. retinal:NAD+ oxidoreductase
   9-cis-Retinal + H2O + NAD+ <=> 9-cis-retinoate + 2 H+ + NADH  (cytosol)
   Genes: O3K_13545 or YP_006779395.1

Genes: O3K_08010, YP_006778309.1, O3K_13545, YP_006779395.1, O3K_14440, O3K_13105, O3K_24485, O3K_00900, O3K_19845, YP_006776916.1, O3K_22295

Subsystem: Vitamin A metabolism